One subsystem of 78346.15 (emmamglass/ProbioticsAndWomensHealth), a genome-scale metabolic model of Bifidobacterium ruminantium: 5 reactions and 5 genes.
The model file names no subsystems; reactions are grouped by the subsystem or pathway that their identifiers have in BiGG, VMH, KEGG or MetaCyc, so a group may be only a fragment of its pathway.
The model names genes by KEGG entries, such as mtv:RVBD_0781. These are probably homologs, not this organism's own genes.

1. 3,4-Dihydroxy-L-Phenylalanine:Oxygen 4,5-Oxidoreductase (Recyclizing), EC 1.13.11.-, 1.13.11.29
   O2 + L-Dopa -> 4-(L-Alanin-3-yl)-2-hydroxy-cis,cis-muconate 6-semialdehyde + H+  (cytosol)
   Genes: mtv:RVBD_0781

2. 3,4-Dihydroxyphenylglycolaldehyde Reductase, EC 1.1.1.1
   3,4-Dihydroxymandelaldehyde + NADH + H+ <-> 3,4-Dihydroxyphenylethyleneglycol + NAD  (cytosol)
   Genes: bad:BAD_0319 or pasa:BAOM_1155

3. 3-(4-Hydroxyphenyl)pyruvate keto-enol-isomerase, EC 5.3.2.1
   p-hydroxyphenylpyruvate -> 4-Hydroxy-enol-phenylpyruvate  (cytosol)
   Genes: tki:TKV_c07050

4. 5-Oxopent-3-ene-1,2,5-tricarboxylate carboxy-lyase, EC 4.1.1.68
   5-Carboxy-2-oxohept-3-enedioate + H+ -> 2-Hydroxyhepta-2,4-dienedioate + CO2  (cytosol)
   Genes: sti:Sthe_2803

5. rxn02885, EC 5.3.2.M1, 5.3.3.-
   2-Oxohept-3-enedioate <-> 2-Hydroxyhepta-2,4-dienedioate  (cytosol)
   Genes: sti:Sthe_2803

Genes: mtv:RVBD_0781, bad:BAD_0319, pasa:BAOM_1155, tki:TKV_c07050, sti:Sthe_2803

Subsystem: Tyrosine metabolism